AGORA2 Escherichia coli 2848050: Galactose metabolism
Organism: Escherichia coli 2848050
17 reactions and 23 genes.

1. galactose-6-phosphate isomerase, EC 5.3.1.26
   6-Phospho-D-galactose <=> D-Tagatose 6-phosphate  (cytosol)
   Genes: WP_000151734.1 or EC2848050_RS00305

2. Galactitol-1-phosphate dehydrogenase, EC 1.1.1.251
   Galactitol 1-phosphate + NAD+ <=> H+ + NADH + D-Tagatose 6-phosphate  (cytosol)
   Genes: (WP_000844219.1 or EC2848050_RS11435) or (EC2848050_RS11435 or WP_000844219.1)

3. galactonate dehydratase, EC 4.2.1.6
   D-Galactonate => 2-Dehydro-3-deoxy-D-galactonate + H2O  (cytosol)
   Genes: EC2848050_RS20530 or EC2848050_RS20530

4. 2-dehydro-3-deoxygalactonokinase, EC 2.7.1.58
   2-Dehydro-3-deoxy-D-galactonate + ATP => 2-Dehydro-3-deoxy-D-galactonate 6-phosphate + ADP + H+  (cytosol)
   Genes: EC2848050_RS20540

5. 2-dehydro-3-deoxy-6-phosphogalactonate aldolase, EC 4.1.2.21
   2-Dehydro-3-deoxy-D-galactonate 6-phosphate <=> Glyceraldehyde 3-phosphate + Pyruvate  (cytosol)
   Genes: EC2848050_RS20535 or EC2848050_RS17290

6. Tagatose-bisphosphate aldolase, EC 4.1.2.40
   D-Tagatose 1,6-biphosphate <=> Dihydroxyacetone phosphate + Glyceraldehyde 3-phosphate  (cytosol)
   Genes: EC2848050_RS17670 or EC2848050_RS17790

7. galactitol-1-phosphate:NAD+ oxidoreductase
   Galactitol 1-phosphate + NAD+ <=> L-Tagatose 6-phosphate + NADH  (cytosol)
   Genes: EC2848050_RS11435 or WP_000844219.1

8. 3-Ketolactose galactohydrolase
   3-Ketolactose + H2O <=> 3-Keto-beta-D-galactose + beta D-glucose  (cytosol)
   Genes: EC2848050_RS01605

9. b-galactosidase, EC 3.2.1.23
   H2O + Lactose => D-Galactose + D-glucose  (cytosol)
   Genes: EC2848050_RS01605 or EC2848050_RS01605

10. D-Galactose:NAD+ 1-oxidoreductase
   D-Galactose + H+ + NADH <=> galactitol + NAD+  (cytosol)
   Genes: WP_001058807.1

11. D-Galactose:NADP+ 1-Oxidoreductase, EC 1.1.1.21
   D-Galactose + H+ + NADPH <=> galactitol + NADP+  (cytosol)
   Genes: WP_001058807.1

12. Galactokinase, EC 2.7.1.6
   ATP + D-Galactose => ADP + D-galactopyranose 1-phosphate + H+  (cytosol)
   Genes: EC2848050_RS04085 or WP_001716320.1

13. Galactose-1-Phosphate Uridylyltransferase, EC 2.7.7.10, 2.7.7.64
   D-galactopyranose 1-phosphate + H+ + UTP <=> Diphosphate + UDP-D-galactose(2-)  (cytosol)
   Genes: WP_000191531.1 or EC2848050_RS04090

14. UDPglucose 4-Epimerase, EC 5.1.3.2
   UDPglucose <=> UDP-D-galactose(2-)  (cytosol)
   Genes: EC2848050_RS04095 or WP_001265438.1

15. UDPglucose-Hexose-1-Phosphate Uridylyltransferase, EC 2.7.7.12
   D-galactopyranose 1-phosphate + UDPglucose <=> D-Glucose 1-phosphate + UDP-D-galactose(2-)  (cytosol)

16. UTP-Glucose-1-Phosphate Uridylyltransferase, EC 2.7.7.9
   D-Glucose 1-phosphate + H+ + UTP <=> Diphosphate + UDPglucose  (cytosol)
   Genes: WP_000183060.1 or EC2848050_RS11205 or EC2848050_RS07170 or WP_000718995.1

17. 1,4-Lactone hydroxyacylhydrolase
   1,4-Lactone + H2O <=> 4-Hydroxyacid + H+  (cytosol)
   Genes: WP_000635545.1